# Cardiolipin Biosynthesis CL(18:0/22:6(4Z,7Z,10Z,13Z,16Z,19Z)/20:2(11Z,14Z)/18:2(9Z,12Z)) (PW215410)

Organism: Homo sapiens
Category: Metabolic

## Summary
Cardiolipin (CL) is an important component of the inner mitochondrial membrane where it constitutes about 20% of the total lipid composition. It is essential for the optimal function of numerous enzymes that are involved in mitochondrial energy metabolism (Wikipedia). Cardiolipin biosynthesis occurs mainly in the mitochondria, but there also exists an alternative synthesis route for CDP-diacylglycerol that takes place in the endoplasmic reticulum. This second route may supplement this pathway. All membrane-localized enzymes are coloured dark green in the image. First, dihydroxyacetone phosphate (or glycerone phosphate) from glycolysis is used by the cytosolic enzyme glycerol-3-phosphate dehydrogenase [NAD(+)] to synthesize sn-glycerol 3-phosphate. Second, the mitochondrial outer membrane enzyme glycerol-3-phosphate acyltransferase esterifies an acyl-group to the sn-1 position of sn-glycerol 3-phosphate to form 1-acyl-sn-glycerol 3-phosphate (lysophosphatidic acid or LPA). Third, the enzyme 1-acyl-sn-glycerol-3-phosphate acyltransferase converts LPA into phosphatidic acid (PA or 1,2-diacyl-sn-glycerol 3-phosphate) by esterifying an acyl-group to the sn-2 position of the glycerol backbone. PA is then transferred to the inner mitochondrial membrane to continue cardiolipin synthesis. Fourth, magnesium-dependent phosphatidate cytidylyltransferase catalyzes the conversion of PA into CDP-diacylglycerol. Fifth, CDP-diacylglycerol--glycerol-3-phosphate 3-phosphatidyltransferase synthesizes phosphatidylglycerophosphate (PGP). Sixth, phosphatidylglycerophosphatase and protein-tyrosine phosphatase dephosphorylates PGP to form phosphatidylglycerol (PG). Last, cardiolipin synthase catalyzes the synthesis of cardiolipin by transferring a phosphatidyl group from a second CDP-diacylglycerol to PG. It requires a divalent metal cation cofactor.

## Reactions among these elements
1. Dihydroxyacetone phosphate + NADH => Glycerol 3-phosphate + NAD; enzyme: Glycerol-3-phosphate dehydrogenase [NAD(+)], cytoplasmic (GPD1)
2. LysoPA(18:0/0:0) + Docosahexaenoyl-CoA => PA(18:0/22:6(4Z,7Z,10Z,13Z,16Z,19Z)) + Coenzyme A; enzyme: 1-Acyl-sn-glycerol-3-phosphate acyltransferase epsilon (AGPAT5)
3. Cytidine triphosphate + PA(18:0/22:6(4Z,7Z,10Z,13Z,16Z,19Z)) => Pyrophosphate + CDP-DG(18:0/22:6(4Z,7Z,10Z,13Z,16Z,19Z)); enzyme: Phosphatidate cytidylyltransferase 2 (CDS2)
4. CDP-DG(18:0/22:6(4Z,7Z,10Z,13Z,16Z,19Z)) + Glycerol 3-phosphate => PGP(18:0/22:6(4Z,7Z,10Z,13Z,16Z,19Z)) + Cytidine monophosphate; enzyme: CDP-diacylglycerol--glycerol-3-phosphate 3-phosphatidyltransferase, mitochondrial (PGS1)

## Proteins
Glycerol-3-phosphate dehydrogenase [NAD(+)], cytoplasmic (GPD1, P21695); 1-Acyl-sn-glycerol-3-phosphate acyltransferase epsilon (AGPAT5, Q9NUQ2); Phosphatidate cytidylyltransferase 2 (CDS2, O95674); CDP-diacylglycerol--glycerol-3-phosphate 3-phosphatidyltransferase, mitochondrial (PGS1, Q32NB8); Phosphatidylglycerophosphatase and protein-tyrosine phosphatase 1 (PTPMT1, Q8WUK0); Cardiolipin synthase (CRLS1, Q9UJA2); Glycerol-3-phosphate acyltransferase

## Genes in the diagram
GPAM

## Metabolites
CDP-DG(18:0/22:6(4Z,7Z,10Z,13Z,16Z,19Z)); CDP-DG(20:2(11Z,14Z)/18:2(9Z,12Z)); Coenzyme A; Cytidine monophosphate; Cytidine triphosphate; Dihydroxyacetone phosphate; Docosahexaenoyl-CoA; Glycerol 3-phosphate; Heptadecanoyl-CoA; Hydrogen Ion; LysoPA(18:0/0:0); NAD; NADH; PA(18:0/22:6(4Z,7Z,10Z,13Z,16Z,19Z)); PG(16:0/16:0); PGP(18:0/22:6(4Z,7Z,10Z,13Z,16Z,19Z)); Phosphate; Pyrophosphate; Water

## References
PMID 16678169, PMID 21173190, PMID 22409430, PMID 16460752